One subsystem of Lactobacillus sakei subsp sakei DSM 20017 JCM 1157 (complicatedZ/CGP), a genome-scale metabolic model of an organism or community that the file does not name: 6 reactions and 4 genes.

1. 5-deoxyadenosine nuclosidase
   5-Deoxyadenosine + Water → 5-deoxyribose + Adenine  (cytosol)

2. Arginine deiminase, EC 3.5.3.6
   L-arginine + Water → L-citrulline + Ammonium  (cytosol)
   Genes: LEUCM_RS00630

3. Carbamate kinase, EC 2.7.2.2
   ATP + Carbon dioxide + Ammonium ⇌ ADP + Carbamoyl phosphate + 2 proton  (cytosol)
   Genes: LEUCM_RS00620

4. methylthioadenosine nucleosidase, EC 3.2.2.16
   5-Methylthioadenosine + Water → 5-Methylthio-D-ribose + Adenine  (cytosol)
   Genes: LEUCM_RS08275 and LEUCM_RS08275

5. L-ProlineNADP+ 5-oxidoreductase, EC 1.5.1.2
   Nicotinamide adenine dinucleotide phosphate + L-proline ⇌ 1-Pyrroline-5-carboxylate + 2 proton + Nicotinamide adenine dinucleotide phosphate - reduced  (cytosol)
   Genes: LEUCM_RS04335

6. L-ProlineNAD+ 5-Oxidoreductase, EC 1.5.1.2, 1.5.99.8
   Nicotinamide adenine dinucleotide + L-proline → 1-Pyrroline-5-carboxylate + 2 proton + Nicotinamide adenine dinucleotide - reduced  (cytosol)
   Genes: LEUCM_RS04335

Subsystem: Arginine and proline metabolism